A KEGG organism pathway
Organism: Staphylococcus kloosii (Prokaryotes > Bacteria > Bacilli > Staphylococcus)
Genes are placed on KEGG's reference pathway by orthology. The organism may not use every step.

## Reaction sequence 1
1) Sulfate => Adenylyl sulfate. ATP + Sulfate <=> Diphosphate + Adenylyl sulfate (R00529, EC 2.7.7.4). Catalysed by sulfate adenylyltransferase: sat (C7J89_02870).
2) Adenylyl sulfate => 3'-Phosphoadenylyl sulfate. ATP + Adenylyl sulfate <=> ADP + 3'-Phosphoadenylyl sulfate (R00509, EC 2.7.1.25). Catalysed by adenylylsulfate kinase: cysC (C7J89_02875).
3) 3'-Phosphoadenylyl sulfate => Sulfite. Thioredoxin + 3'-Phosphoadenylyl sulfate <=> Thioredoxin disulfide + Sulfite + Adenosine 3',5'-bisphosphate (R02021, EC 1.8.4.8). Catalysed by phosphoadenosine phosphosulfate reductase: C7J89_02835.
4) Sulfite => Hydrogen sulfide. Hydrogen sulfide + 3 NADP+ + 3 H2O <=> Sulfite + 3 NADPH + 3 H+ (R00858, EC 1.8.1.2). Catalysed by sulfite reductase (NADPH) flavoprotein alpha-component: C7J89_02840; sulfite reductase (NADPH) hemoprotein beta-component: C7J89_02845.

## Further reactions
* Hydrogen sulfide => L-Cysteine. O-Acetyl-L-serine + Hydrogen sulfide <=> L-Cysteine + Acetate (R00897, EC 2.5.1.47). Catalysed by cysteine synthase: cysK (C7J89_00085).

## Other genes on the map
* C7J89_02425: DoxX family protein [K16937; EC 1.8.5.2]

This pathway is Sulfur cycle - Staphylococcus kloosii.
KEGG pathway skl01320
Class: Pathway map

## Modules complete in this genome
* Cysteine biosynthesis, serine => cysteine (M00021)
* Assimilatory sulfate reduction, sulfate => H2S (M00176)
